Reactions with no subsystem in Bilophila wadsworthia 3_1_6
Subsystem of AGORA 1.03 Bilophila wadsworthia 3_1_6, a genome-scale metabolic model of Bilophila wadsworthia 3_1_6. It holds 17 reactions and 29 genes.

- ADP [cytosol] + 4 H+ [extracellular space] + phosphate [cytosol] → ATP [cytosol] + H2O [cytosol] + 3 H+ [cytosol]. ATP synthase (four protons for one ATP), encoded by 563192.3.peg.3263 and 563192.3.peg.3264 and 563192.3.peg.3265 and 563192.3.peg.3266 and 563192.3.peg.3267 and 563192.3.peg.3268 and 563192.3.peg.700 and 563192.3.peg.701 and 563192.3.peg.704.
- 2 H+ [cytosol] + 0.5 O2 [cytosol] + Ubiquinol-8 [cytosol] → H2O [cytosol] + 2 H+ [extracellular space] + Ubiquinone-8 [cytosol]. cytochrome oxidase bd (ubiquinol-8: 2 protons), encoded by (563192.3.peg.1373 and 563192.3.peg.1374) or (563192.3.peg.3529 and 563192.3.peg.3530).
- Formate [cytosol] + 3 H+ [cytosol] + Ubiquinone-8 [cytosol] → CO2 [cytosol] + 2 H+ [extracellular space] + Ubiquinol-8 [cytosol]. formate dehydrogenase (quinone-8: 2 protons) (EC 1.2.2.1), encoded by (563192.3.peg.4082 and 563192.3.peg.4083 and 563192.3.peg.4084 and 563192.3.peg.477) or (563192.3.peg.409 and 563192.3.peg.410 and 563192.3.peg.411 and 563192.3.peg.477).
- Hydrogen [cytosol] + 2 H+ [cytosol] + Ubiquinone-8 [cytosol] → 2 H+ [extracellular space] + Ubiquinol-8 [cytosol]. hydrogenase (ubiquinone-8: 2 protons), encoded by 563192.3.peg.1632 and 563192.3.peg.1633 and 563192.3.peg.1634 and 563192.3.peg.3530.
- H+ + NADH + Ubiquinone-8 → NAD+ + Ubiquinol-8 in the cytosol. NADH dehydrogenase (ubiquinone-8 ), encoded by 563192.3.peg.2865.
- 6 Ferricytochrome c + 2 H2O + Ammonium ⇌ 6 Ferrocytochrome C + 8 H+ + Nitrite in the cytosol. Cytochrome c nitrite reductase, encoded by 563192.3.peg.803.
- 0.0078094 acyl carrier protein + 0.092476 Peptidoglycan polymer (n subunits) + 0.50006 L-alanine + 0.0078094 S-Adenosyl-L-methionine + 0.28827 L-argininium(1+) + 0.23468 L-asparagine + 0.23468 L-aspartate(1-) + 40.1701 ATP + 0.0078094 calcium(2+) + 0.0078094 Chloride + 0.0078094 CoA + 0.0078094 Co2+ + 0.12988 CTP + 0.0078094 Cu2+ + 0.08898 L-cysteine + 0.011747 dATP + 0.011747 dCTP + 0.011747 dGTP + DNA replication + 0.011747 dTTP + 0.0078094 FAD + 0.0078094 Fe2+ + 0.0078094 Fe3+ + 0.25601 L-glutamine + 0.25601 L-glutamate(1-) + 0.5958 Glycine + 0.2091 GTP + 34.7965 H2O + 0.092623 L-histidine + 0.28255 L-isoleucine + 0.0078094 potassium + 0.43866 L-leucine + 0.33355 L-lysinium(1+) + 0.14934 L-methionine + 0.0078094 magnesium + 0.0078094 Mn2+ + 0.0078094 NAD+ + 0.0078094 NADP+ + 0.18056 L-phenylalanine + 0.21543 L-proline + Protein biosynthesis + 0.0078094 Pyridoxal 5-phosphate + 0.0078094 Riboflavin + RNA transcription + 0.2097 L-serine + 0.0078094 sulfate + 0.24665 L-threonine + 0.055157 L-tryptophan + 0.13425 L-tyrosine + 0.092476 Undecaprenyl diphosphate + 0.14027 UTP + 0.4116 L-valine + 0.0078094 Zinc → 0.092476 Peptidoglycan polymer (n-1 subunits) + 40 ADP + 0.0078094 apoprotein + Produced biomass + 40 H+ + 39.9922 phosphate + 0.6024 Diphosphate in the cytosol. biomass525, no gene assigned.
- 2 H+ [cytosol] + Menaquinol 8 [cytosol] + 0.5 O2 [cytosol] → H2O [cytosol] + 2 H+ [extracellular space] + Menaquinone 8 [cytosol]. cytochrome oxidase bd (menaquinol-8: 2 protons), encoded by 563192.3.peg.3529 and 563192.3.peg.3530.
- Hydrogen [cytosol] + 2 H+ [cytosol] + Menaquinone 8 [cytosol] → 2 H+ [extracellular space] + Menaquinol 8 [cytosol]. Hydrogenase (menaquinone8: 2 protons), encoded by 563192.3.peg.1633 and 563192.3.peg.1634.
- Dimethyl sulfoxide + Menaquinol 8 → Dimethyl sulfide + H2O + Menaquinone 8 in the cytosol. Dimethyl sulfoxide reductase (Menaquinol 8), encoded by 563192.3.peg.1520 and 563192.3.peg.1521 and 563192.3.peg.1522.
- H+ + Menaquinone 8 + NADH → Menaquinol 8 + NAD+ in the cytosol. NADH dehydrogenase (menaquinone-8 & 0 protons), encoded by 563192.3.peg.2865.
- H+ + Menaquinol 8 + Trimethylamine N-oxide → H2O + Menaquinone 8 + trimethylamine in the cytosol. Trimethylamine N-oxide reductase (menaquinol 8), encoded by 563192.3.peg.1520 and 563192.3.peg.1521 and 563192.3.peg.1522.
- 2-Demethylmenaquinol 8 + Dimethyl sulfoxide → 2-Demethylmenaquinone 8 + Dimethyl sulfide + H2O in the cytosol. Dimethyl sulfoxide reductase (Demethylmenaquinol 8), encoded by 563192.3.peg.1520 and 563192.3.peg.1521 and 563192.3.peg.1522.
- 2-Demethylmenaquinone 8 + Hydrogen → 2-Demethylmenaquinol 8 in the cytosol. Hydrogenase (Demethylmenaquinone-8: 2 protons) (EC 1.18.99.1), encoded by 563192.3.peg.1633 and 563192.3.peg.1634.
- 2-Demethylmenaquinol 8 + H+ + Trimethylamine N-oxide → 2-Demethylmenaquinone 8 + H2O + trimethylamine in the cytosol. Trimethylamine N-oxide reductase (demethylmenaquinol 8), encoded by 563192.3.peg.1520 and 563192.3.peg.1521 and 563192.3.peg.1522.
- 2-Demethylmenaquinone 8 + H+ + NADH → 2-Demethylmenaquinol 8 + NAD+ in the cytosol. NADH dehydrogenase (demethylmenaquinone-8 & 0 protons), encoded by 563192.3.peg.2865.
- 2-Demethylmenaquinol 8 [cytosol] + H+ [extracellular space] + Trimethylamine N-oxide [extracellular space] ⇌ 2-Demethylmenaquinone 8 [cytosol] + H2O [extracellular space] + trimethylamine [extracellular space]. Trimethylamine N-oxide reductase demethylmenaquinol 8 (extracellular), encoded by 563192.3.peg.3137.